Metabolic pathways - Proteus mirabilis HI4320 (part 1 of 8)
KEGG pathway pmr01100
Organism: Proteus mirabilis HI4320 (Prokaryotes > Bacteria > Enterobacteria > Proteus)
Projected from a reference pathway through KEGG orthologs, so not all of it need apply to this organism.
Class: Pathway map

Fatty acid biosynthesis, elongation (module M00083, complete in this genome):
1) Acetyl-[acyl-carrier protein] + Malonyl-[acyl-carrier protein] <=> Acetoacetyl-[acp]. Acetyl-[acyl-carrier protein] + Malonyl-[acyl-carrier protein] <=> Acetoacetyl-[acp] + CO2 + Acyl-carrier protein (R04355, EC 2.3.1.179, 2.3.1.41). Catalysed by 3-oxoacyl-[acyl-carrier-protein] synthase I: PMI0754, fabB (PMI1795); 3-oxoacyl-[acyl-carrier-protein] synthase II: fabF (PMI0863).
2) Acetoacetyl-[acp] <=> (3R)-3-Hydroxybutanoyl-[acyl-carrier protein]. (3R)-3-Hydroxybutanoyl-[acyl-carrier protein] + NADP+ <=> Acetoacetyl-[acp] + NADPH + H+ (R04533, EC 1.1.1.100). Catalysed by 3-oxoacyl-[acyl-carrier protein] reductase: fabG (PMI0861), PMI2912, PMI3202.
3) (3R)-3-Hydroxybutanoyl-[acyl-carrier protein] <=> But-2-enoyl-[acyl-carrier protein]. (3R)-3-Hydroxybutanoyl-[acyl-carrier protein] <=> But-2-enoyl-[acyl-carrier protein] + H2O (R04428, EC 4.2.1.59). Catalysed by 3-hydroxyacyl-[acyl-carrier protein] dehydratase / trans-2-decenoyl-[acyl-carrier protein] isomerase: fabA (PMI0782); 3-hydroxyacyl-[acyl-carrier-protein] dehydratase: fabZ (PMI2274).
4) But-2-enoyl-[acyl-carrier protein] <=> Butyryl-[acp]. Butyryl-[acp] + NAD+ <=> But-2-enoyl-[acyl-carrier protein] + NADH + H+ (R04429, EC 1.3.1.9). Catalysed by enoyl-[acyl-carrier protein] reductase I: fabI (PMI1383). Alternatively: Butyryl-[acp] + NADP+ <=> But-2-enoyl-[acyl-carrier protein] + NADPH + H+ (R04430, EC 1.3.1.10). Catalysed by enoyl-[acyl-carrier protein] reductase I: fabI.
5) Butyryl-[acp] + Malonyl-[acyl-carrier protein] <=> 3-Oxohexanoyl-[acp]. Butyryl-[acp] + Malonyl-[acyl-carrier protein] <=> 3-Oxohexanoyl-[acp] + CO2 + Acyl-carrier protein (R04952, EC 2.3.1.179, 2.3.1.41). Catalysed by 3-oxoacyl-[acyl-carrier-protein] synthase I: PMI0754, fabB; 3-oxoacyl-[acyl-carrier-protein] synthase II: fabF.
6) 3-Oxohexanoyl-[acp] <=> (3R)-3-Hydroxyhexanoyl-[acyl-carrier protein]. (3R)-3-Hydroxyhexanoyl-[acyl-carrier protein] + NADP+ <=> 3-Oxohexanoyl-[acp] + NADPH + H+ (R04953, EC 1.1.1.100). Catalysed by 3-oxoacyl-[acyl-carrier protein] reductase: fabG, PMI2912, PMI3202.
7) (3R)-3-Hydroxyhexanoyl-[acyl-carrier protein] <=> trans-Hex-2-enoyl-[acp]. (3R)-3-Hydroxyhexanoyl-[acyl-carrier protein] <=> trans-Hex-2-enoyl-[acp] + H2O (R04954, EC 4.2.1.59). Catalysed by 3-hydroxyacyl-[acyl-carrier protein] dehydratase / trans-2-decenoyl-[acyl-carrier protein] isomerase: fabA; 3-hydroxyacyl-[acyl-carrier-protein] dehydratase: fabZ.
8) trans-Hex-2-enoyl-[acp] <=> Hexanoyl-[acp]. Hexanoyl-[acp] + NAD+ <=> trans-Hex-2-enoyl-[acp] + NADH + H+ (R04955, EC 1.3.1.9). Catalysed by enoyl-[acyl-carrier protein] reductase I: fabI. Alternatively: Hexanoyl-[acp] + NADP+ <=> trans-Hex-2-enoyl-[acp] + NADPH + H+ (R04956, EC 1.3.1.10). Catalysed by enoyl-[acyl-carrier protein] reductase I: fabI.
9) Hexanoyl-[acp] + Malonyl-[acyl-carrier protein] <=> 3-Oxooctanoyl-[acp]. Hexanoyl-[acp] + Malonyl-[acyl-carrier protein] <=> 3-Oxooctanoyl-[acp] + CO2 + Acyl-carrier protein (R04957, EC 2.3.1.179, 2.3.1.41). Catalysed by 3-oxoacyl-[acyl-carrier-protein] synthase I: PMI0754, fabB; 3-oxoacyl-[acyl-carrier-protein] synthase II: fabF.
10) 3-Oxooctanoyl-[acp] <=> (3R)-3-Hydroxyoctanoyl-[acyl-carrier protein]. (3R)-3-Hydroxyoctanoyl-[acyl-carrier protein] + NADP+ <=> 3-Oxooctanoyl-[acp] + NADPH + H+ (R04536, EC 1.1.1.100). Catalysed by 3-oxoacyl-[acyl-carrier protein] reductase: fabG, PMI2912, PMI3202.
11) (3R)-3-Hydroxyoctanoyl-[acyl-carrier protein] <=> trans-Oct-2-enoyl-[acp]. (3R)-3-Hydroxyoctanoyl-[acyl-carrier protein] <=> trans-Oct-2-enoyl-[acp] + H2O (R04537, EC 4.2.1.59). Catalysed by 3-hydroxyacyl-[acyl-carrier protein] dehydratase / trans-2-decenoyl-[acyl-carrier protein] isomerase: fabA; 3-hydroxyacyl-[acyl-carrier-protein] dehydratase: fabZ.
12) trans-Oct-2-enoyl-[acp] <=> Octanoyl-[acp]. Octanoyl-[acp] + NAD+ <=> trans-Oct-2-enoyl-[acp] + NADH + H+ (R04958, EC 1.3.1.9). Catalysed by enoyl-[acyl-carrier protein] reductase I: fabI. Alternatively: Octanoyl-[acp] + NADP+ <=> trans-Oct-2-enoyl-[acp] + NADPH + H+ (R04959, EC 1.3.1.10). Catalysed by enoyl-[acyl-carrier protein] reductase I: fabI.
13) Octanoyl-[acp] + Malonyl-[acyl-carrier protein] <=> 3-Oxodecanoyl-[acp]. Octanoyl-[acp] + Malonyl-[acyl-carrier protein] <=> 3-Oxodecanoyl-[acp] + CO2 + Acyl-carrier protein (R04960, EC 2.3.1.179, 2.3.1.41). Catalysed by 3-oxoacyl-[acyl-carrier-protein] synthase I: PMI0754, fabB; 3-oxoacyl-[acyl-carrier-protein] synthase II: fabF.
14) 3-Oxodecanoyl-[acp] <=> (3R)-3-Hydroxydecanoyl-[acyl-carrier protein]. (3R)-3-Hydroxydecanoyl-[acyl-carrier protein] + NADP+ <=> 3-Oxodecanoyl-[acp] + NADPH (R04534, EC 1.1.1.100). Catalysed by 3-oxoacyl-[acyl-carrier protein] reductase: fabG, PMI2912, PMI3202.
15) (3R)-3-Hydroxydecanoyl-[acyl-carrier protein] <=> trans-Dec-2-enoyl-[acp]. (3R)-3-Hydroxydecanoyl-[acyl-carrier protein] <=> trans-Dec-2-enoyl-[acp] + H2O (R04535, EC 4.2.1.59). Catalysed by 3-hydroxyacyl-[acyl-carrier protein] dehydratase / trans-2-decenoyl-[acyl-carrier protein] isomerase: fabA; 3-hydroxyacyl-[acyl-carrier-protein] dehydratase: fabZ.
16) trans-Dec-2-enoyl-[acp] <=> Decanoyl-[acp]. Decanoyl-[acp] + NAD+ <=> trans-Dec-2-enoyl-[acp] + NADH + H+ (R04961, EC 1.3.1.9). Catalysed by enoyl-[acyl-carrier protein] reductase I: fabI. Alternatively: Decanoyl-[acp] + NADP+ <=> trans-Dec-2-enoyl-[acp] + NADPH + H+ (R04962, EC 1.3.1.10). Catalysed by enoyl-[acyl-carrier protein] reductase I: fabI.
17) Decanoyl-[acp] + Malonyl-[acyl-carrier protein] <=> 3-Oxododecanoyl-[acp]. Decanoyl-[acp] + Malonyl-[acyl-carrier protein] <=> 3-Oxododecanoyl-[acp] + CO2 + Acyl-carrier protein (R04963, EC 2.3.1.179, 2.3.1.41). Catalysed by 3-oxoacyl-[acyl-carrier-protein] synthase I: PMI0754, fabB; 3-oxoacyl-[acyl-carrier-protein] synthase II: fabF.
18) 3-Oxododecanoyl-[acp] <=> (3R)-3-Hydroxydodecanoyl-[acyl-carrier protein]. (3R)-3-Hydroxydodecanoyl-[acyl-carrier protein] + NADP+ <=> 3-Oxododecanoyl-[acp] + NADPH + H+ (R04964, EC 1.1.1.100). Catalysed by 3-oxoacyl-[acyl-carrier protein] reductase: fabG, PMI2912, PMI3202.
19) (3R)-3-Hydroxydodecanoyl-[acyl-carrier protein] <=> trans-Dodec-2-enoyl-[acp]. (3R)-3-Hydroxydodecanoyl-[acyl-carrier protein] <=> trans-Dodec-2-enoyl-[acp] + H2O (R04965, EC 4.2.1.59). Catalysed by 3-hydroxyacyl-[acyl-carrier protein] dehydratase / trans-2-decenoyl-[acyl-carrier protein] isomerase: fabA; 3-hydroxyacyl-[acyl-carrier-protein] dehydratase: fabZ.
20) trans-Dodec-2-enoyl-[acp] <=> Dodecanoyl-[acyl-carrier protein]. Dodecanoyl-[acyl-carrier protein] + NAD+ <=> trans-Dodec-2-enoyl-[acp] + NADH + H+ (R04724, EC 1.3.1.9). Catalysed by enoyl-[acyl-carrier protein] reductase I: fabI. Alternatively: Dodecanoyl-[acyl-carrier protein] + NADP+ <=> trans-Dodec-2-enoyl-[acp] + NADPH + H+ (R04725, EC 1.3.1.10). Catalysed by enoyl-[acyl-carrier protein] reductase I: fabI.
21) Dodecanoyl-[acyl-carrier protein] + Malonyl-[acyl-carrier protein] <=> 3-Oxotetradecanoyl-[acp]. Dodecanoyl-[acyl-carrier protein] + Malonyl-[acyl-carrier protein] <=> 3-Oxotetradecanoyl-[acp] + CO2 + Acyl-carrier protein (R04726, EC 2.3.1.179, 2.3.1.41). Catalysed by 3-oxoacyl-[acyl-carrier-protein] synthase I: PMI0754, fabB; 3-oxoacyl-[acyl-carrier-protein] synthase II: fabF.
22) 3-Oxotetradecanoyl-[acp] <=> (3R)-3-Hydroxytetradecanoyl-[acyl-carrier protein]. (3R)-3-Hydroxytetradecanoyl-[acyl-carrier protein] + NADP+ <=> 3-Oxotetradecanoyl-[acp] + NADPH + H+ (R04566, EC 1.1.1.100). Catalysed by 3-oxoacyl-[acyl-carrier protein] reductase: fabG, PMI2912, PMI3202.
23) (3R)-3-Hydroxytetradecanoyl-[acyl-carrier protein] <=> trans-Tetradec-2-enoyl-[acp]. (3R)-3-Hydroxytetradecanoyl-[acyl-carrier protein] <=> trans-Tetradec-2-enoyl-[acp] + H2O (R04568, EC 4.2.1.59). Catalysed by 3-hydroxyacyl-[acyl-carrier protein] dehydratase / trans-2-decenoyl-[acyl-carrier protein] isomerase: fabA; 3-hydroxyacyl-[acyl-carrier-protein] dehydratase: fabZ.
24) trans-Tetradec-2-enoyl-[acp] <=> Tetradecanoyl-[acp]. Tetradecanoyl-[acp] + NAD+ <=> trans-Tetradec-2-enoyl-[acp] + NADH + H+ (R04966, EC 1.3.1.9). Catalysed by enoyl-[acyl-carrier protein] reductase I: fabI. Alternatively: Tetradecanoyl-[acp] + NADP+ <=> trans-Tetradec-2-enoyl-[acp] + NADPH + H+ (R04967, EC 1.3.1.10). Catalysed by enoyl-[acyl-carrier protein] reductase I: fabI.
25) Tetradecanoyl-[acp] + Malonyl-[acyl-carrier protein] <=> 3-Oxohexadecanoyl-[acp]. Tetradecanoyl-[acp] + Malonyl-[acyl-carrier protein] <=> 3-Oxohexadecanoyl-[acp] + CO2 + Acyl-carrier protein (R04968, EC 2.3.1.179, 2.3.1.41). Catalysed by 3-oxoacyl-[acyl-carrier-protein] synthase I: PMI0754, fabB; 3-oxoacyl-[acyl-carrier-protein] synthase II: fabF.
26) 3-Oxohexadecanoyl-[acp] <=> (3R)-3-Hydroxypalmitoyl-[acyl-carrier protein]. (3R)-3-Hydroxypalmitoyl-[acyl-carrier protein] + NADP+ <=> 3-Oxohexadecanoyl-[acp] + NADPH + H+ (R04543, EC 1.1.1.100). Catalysed by 3-oxoacyl-[acyl-carrier protein] reductase: fabG, PMI2912, PMI3202.
27) (3R)-3-Hydroxypalmitoyl-[acyl-carrier protein] <=> trans-Hexadec-2-enoyl-[acp]. (3R)-3-Hydroxypalmitoyl-[acyl-carrier protein] <=> trans-Hexadec-2-enoyl-[acp] + H2O (R04544, EC 4.2.1.59). Catalysed by 3-hydroxyacyl-[acyl-carrier protein] dehydratase / trans-2-decenoyl-[acyl-carrier protein] isomerase: fabA; 3-hydroxyacyl-[acyl-carrier-protein] dehydratase: fabZ.
28) trans-Hexadec-2-enoyl-[acp] <=> Hexadecanoyl-[acp]. Hexadecanoyl-[acp] + NAD+ <=> trans-Hexadec-2-enoyl-[acp] + NADH + H+ (R04969, EC 1.3.1.9). Catalysed by enoyl-[acyl-carrier protein] reductase I: fabI. Alternatively: Hexadecanoyl-[acp] + NADP+ <=> trans-Hexadec-2-enoyl-[acp] + NADPH + H+ (R04970, EC 1.3.1.10). Catalysed by enoyl-[acyl-carrier protein] reductase I: fabI.

beta-Oxidation (module M00087, complete in this genome):
1) Palmitoyl-CoA <=> trans-Hexadec-2-enoyl-CoA. Palmitoyl-CoA + FAD <=> trans-Hexadec-2-enoyl-CoA + FADH2 (R01279, EC 1.3.99.-). Catalysed by acyl-CoA dehydrogenase: fadE (PMI0348).
2) trans-Hexadec-2-enoyl-CoA <=> (S)-3-Hydroxyhexadecanoyl-CoA. (S)-3-Hydroxyhexadecanoyl-CoA <=> trans-Hexadec-2-enoyl-CoA + H2O (R04738, EC 4.2.1.17). Catalysed by 3-hydroxyacyl-CoA dehydrogenase / enoyl-CoA hydratase / 3-hydroxybutyryl-CoA epimerase: fadJ (PMI1807); 3-hydroxyacyl-CoA dehydrogenase / enoyl-CoA hydratase / 3-hydroxybutyryl-CoA epimerase / enoyl-CoA isomerase: fadB (PMI3550).
3) (S)-3-Hydroxyhexadecanoyl-CoA <=> 3-Oxopalmitoyl-CoA. (S)-3-Hydroxyhexadecanoyl-CoA + NAD+ <=> 3-Oxopalmitoyl-CoA + NADH + H+ (R04737, EC 1.1.1.35). Catalysed by 3-hydroxyacyl-CoA dehydrogenase / enoyl-CoA hydratase / 3-hydroxybutyryl-CoA epimerase: fadJ; 3-hydroxyacyl-CoA dehydrogenase / enoyl-CoA hydratase / 3-hydroxybutyryl-CoA epimerase / enoyl-CoA isomerase: fadB.
4) 3-Oxopalmitoyl-CoA <=> Tetradecanoyl-CoA + Acetyl-CoA. Tetradecanoyl-CoA + Acetyl-CoA <=> CoA + 3-Oxopalmitoyl-CoA (R03991, EC 2.3.1.16). Catalysed by acetyl-CoA acyltransferase: fadI (PMI1808), fadA (PMI3549).
5) Tetradecanoyl-CoA <=> trans-Tetradec-2-enoyl-CoA. Tetradecanoyl-CoA + FAD <=> trans-Tetradec-2-enoyl-CoA + FADH2 (R03990, EC 1.3.99.-). Catalysed by acyl-CoA dehydrogenase: fadE.
6) trans-Tetradec-2-enoyl-CoA <=> (S)-3-Hydroxytetradecanoyl-CoA. (S)-3-Hydroxytetradecanoyl-CoA <=> trans-Tetradec-2-enoyl-CoA + H2O (R04740, EC 4.2.1.17). Catalysed by 3-hydroxyacyl-CoA dehydrogenase / enoyl-CoA hydratase / 3-hydroxybutyryl-CoA epimerase: fadJ; 3-hydroxyacyl-CoA dehydrogenase / enoyl-CoA hydratase / 3-hydroxybutyryl-CoA epimerase / enoyl-CoA isomerase: fadB.
7) (S)-3-Hydroxytetradecanoyl-CoA <=> 3-Oxotetradecanoyl-CoA. (S)-3-Hydroxytetradecanoyl-CoA + NAD+ <=> 3-Oxotetradecanoyl-CoA + NADH (R04739, EC 1.1.1.35). Catalysed by 3-hydroxyacyl-CoA dehydrogenase / enoyl-CoA hydratase / 3-hydroxybutyryl-CoA epimerase: fadJ; 3-hydroxyacyl-CoA dehydrogenase / enoyl-CoA hydratase / 3-hydroxybutyryl-CoA epimerase / enoyl-CoA isomerase: fadB.
8) 3-Oxotetradecanoyl-CoA <=> Lauroyl-CoA + Acetyl-CoA. Lauroyl-CoA + Acetyl-CoA <=> CoA + 3-Oxotetradecanoyl-CoA (R03858, EC 2.3.1.16). Catalysed by acetyl-CoA acyltransferase: fadI, fadA.
9) Lauroyl-CoA <=> 2-trans-Dodecenoyl-CoA. Lauroyl-CoA + FAD <=> 2-trans-Dodecenoyl-CoA + FADH2 (R03857, EC 1.3.99.-). Catalysed by acyl-CoA dehydrogenase: fadE.
10) 2-trans-Dodecenoyl-CoA <=> (S)-3-Hydroxydodecanoyl-CoA. (S)-3-Hydroxydodecanoyl-CoA <=> 2-trans-Dodecenoyl-CoA + H2O (R04170, EC 4.2.1.17). Catalysed by 3-hydroxyacyl-CoA dehydrogenase / enoyl-CoA hydratase / 3-hydroxybutyryl-CoA epimerase: fadJ; 3-hydroxyacyl-CoA dehydrogenase / enoyl-CoA hydratase / 3-hydroxybutyryl-CoA epimerase / enoyl-CoA isomerase: fadB.
11) (S)-3-Hydroxydodecanoyl-CoA <=> 3-Oxododecanoyl-CoA. (S)-3-Hydroxydodecanoyl-CoA + NAD+ <=> 3-Oxododecanoyl-CoA + NADH + H+ (R04741, EC 1.1.1.35). Catalysed by 3-hydroxyacyl-CoA dehydrogenase / enoyl-CoA hydratase / 3-hydroxybutyryl-CoA epimerase: fadJ; 3-hydroxyacyl-CoA dehydrogenase / enoyl-CoA hydratase / 3-hydroxybutyryl-CoA epimerase / enoyl-CoA isomerase: fadB.
12) 3-Oxododecanoyl-CoA <=> Decanoyl-CoA + Acetyl-CoA. Decanoyl-CoA + Acetyl-CoA <=> CoA + 3-Oxododecanoyl-CoA (R04742, EC 2.3.1.16). Catalysed by acetyl-CoA acyltransferase: fadI, fadA.
13) Decanoyl-CoA <=> trans-Dec-2-enoyl-CoA. Decanoyl-CoA + FAD <=> trans-Dec-2-enoyl-CoA + FADH2 (R04754, EC 1.3.99.-). Catalysed by acyl-CoA dehydrogenase: fadE.
14) trans-Dec-2-enoyl-CoA <=> (S)-Hydroxydecanoyl-CoA. (S)-Hydroxydecanoyl-CoA <=> trans-Dec-2-enoyl-CoA + H2O (R04744, EC 4.2.1.17). Catalysed by 3-hydroxyacyl-CoA dehydrogenase / enoyl-CoA hydratase / 3-hydroxybutyryl-CoA epimerase: fadJ; 3-hydroxyacyl-CoA dehydrogenase / enoyl-CoA hydratase / 3-hydroxybutyryl-CoA epimerase / enoyl-CoA isomerase: fadB.
15) (S)-Hydroxydecanoyl-CoA <=> 3-Oxodecanoyl-CoA. Reaction R04743. No gene is listed for this step.
16) 3-Oxodecanoyl-CoA <=> Octanoyl-CoA + Acetyl-CoA. Octanoyl-CoA + Acetyl-CoA <=> CoA + 3-Oxodecanoyl-CoA (R03778, EC 2.3.1.16). Catalysed by acetyl-CoA acyltransferase: fadI, fadA.
17) Octanoyl-CoA <=> trans-Oct-2-enoyl-CoA. Octanoyl-CoA + FAD <=> trans-Oct-2-enoyl-CoA + FADH2 (R03777, EC 1.3.99.-). Catalysed by acyl-CoA dehydrogenase: fadE.
18) trans-Oct-2-enoyl-CoA <=> (S)-3-Hydroxyoctanoyl-CoA. (S)-3-Hydroxyoctanoyl-CoA <=> trans-Oct-2-enoyl-CoA + H2O (R04746, EC 4.2.1.17). Catalysed by 3-hydroxyacyl-CoA dehydrogenase / enoyl-CoA hydratase / 3-hydroxybutyryl-CoA epimerase: fadJ; 3-hydroxyacyl-CoA dehydrogenase / enoyl-CoA hydratase / 3-hydroxybutyryl-CoA epimerase / enoyl-CoA isomerase: fadB.
19) (S)-3-Hydroxyoctanoyl-CoA <=> 3-Oxooctanoyl-CoA. (S)-3-Hydroxyoctanoyl-CoA + NAD+ <=> 3-Oxooctanoyl-CoA + NADH + H+ (R04745, EC 1.1.1.35). Catalysed by 3-hydroxyacyl-CoA dehydrogenase / enoyl-CoA hydratase / 3-hydroxybutyryl-CoA epimerase: fadJ; 3-hydroxyacyl-CoA dehydrogenase / enoyl-CoA hydratase / 3-hydroxybutyryl-CoA epimerase / enoyl-CoA isomerase: fadB.
20) 3-Oxooctanoyl-CoA <=> Hexanoyl-CoA + Acetyl-CoA. Hexanoyl-CoA + Acetyl-CoA <=> CoA + 3-Oxooctanoyl-CoA (R04747, EC 2.3.1.16). Catalysed by acetyl-CoA acyltransferase: fadI, fadA.
21) Hexanoyl-CoA <=> trans-Hex-2-enoyl-CoA. Hexanoyl-CoA + FAD <=> trans-Hex-2-enoyl-CoA + FADH2 (R04751, EC 1.3.99.-). Catalysed by acyl-CoA dehydrogenase: fadE.
22) trans-Hex-2-enoyl-CoA <=> (S)-Hydroxyhexanoyl-CoA. (S)-Hydroxyhexanoyl-CoA <=> trans-Hex-2-enoyl-CoA + H2O (R04749, EC 4.2.1.17). Catalysed by 3-hydroxyacyl-CoA dehydrogenase / enoyl-CoA hydratase / 3-hydroxybutyryl-CoA epimerase: fadJ; 3-hydroxyacyl-CoA dehydrogenase / enoyl-CoA hydratase / 3-hydroxybutyryl-CoA epimerase / enoyl-CoA isomerase: fadB.
23) (S)-Hydroxyhexanoyl-CoA <=> 3-Oxohexanoyl-CoA. (S)-Hydroxyhexanoyl-CoA + NAD+ <=> 3-Oxohexanoyl-CoA + NADH + H+ (R04748, EC 1.1.1.35). Catalysed by 3-hydroxyacyl-CoA dehydrogenase / enoyl-CoA hydratase / 3-hydroxybutyryl-CoA epimerase: fadJ; 3-hydroxyacyl-CoA dehydrogenase / enoyl-CoA hydratase / 3-hydroxybutyryl-CoA epimerase / enoyl-CoA isomerase: fadB.
24) 3-Oxohexanoyl-CoA <=> Butanoyl-CoA + Acetyl-CoA. Acetyl-CoA + Butanoyl-CoA <=> CoA + 3-Oxohexanoyl-CoA (R01177, EC 2.3.1.16). Catalysed by acetyl-CoA acyltransferase: fadI, fadA.
25) Butanoyl-CoA <=> Crotonoyl-CoA. Butanoyl-CoA + FAD <=> FADH2 + Crotonoyl-CoA (R01175, EC 1.3.99.-). Catalysed by acyl-CoA dehydrogenase: fadE.
26) Crotonoyl-CoA <=> (S)-3-Hydroxybutanoyl-CoA. (S)-3-Hydroxybutanoyl-CoA <=> Crotonoyl-CoA + H2O (R03026, EC 4.2.1.17). Catalysed by 3-hydroxyacyl-CoA dehydrogenase / enoyl-CoA hydratase / 3-hydroxybutyryl-CoA epimerase: fadJ; 3-hydroxyacyl-CoA dehydrogenase / enoyl-CoA hydratase / 3-hydroxybutyryl-CoA epimerase / enoyl-CoA isomerase: fadB.
27) (S)-3-Hydroxybutanoyl-CoA <=> Acetoacetyl-CoA. (S)-3-Hydroxybutanoyl-CoA + NAD+ <=> Acetoacetyl-CoA + NADH + H+ (R01975, EC 1.1.1.35). Catalysed by 3-hydroxyacyl-CoA dehydrogenase / enoyl-CoA hydratase / 3-hydroxybutyryl-CoA epimerase: fadJ; 3-hydroxyacyl-CoA dehydrogenase / enoyl-CoA hydratase / 3-hydroxybutyryl-CoA epimerase / enoyl-CoA isomerase: fadB.
28) Acetoacetyl-CoA <=> Acetyl-CoA. 2 Acetyl-CoA <=> CoA + Acetoacetyl-CoA (R00238, EC 2.3.1.16). Catalysed by acetyl-CoA acyltransferase: fadI, fadA.

Tetrahydrofolate biosynthesis, GTP => THF (module M00126, complete in this genome):
1) GTP <=> Formamidopyrimidine nucleoside triphosphate. GTP + H2O <=> Formamidopyrimidine nucleoside triphosphate (R00428, EC 3.5.4.16). Catalysed by GTP cyclohydrolase IA: folE (PMI0639).
2) Formamidopyrimidine nucleoside triphosphate <=> 2,5-Diaminopyrimidine nucleoside triphosphate. Formamidopyrimidine nucleoside triphosphate + H2O <=> 2,5-Diaminopyrimidine nucleoside triphosphate + Formate (R05046, EC 3.5.4.16). Catalysed by GTP cyclohydrolase IA: folE.
3) 2,5-Diaminopyrimidine nucleoside triphosphate <=> 2,5-Diamino-6-(5'-triphosphoryl-3',4'-trihydroxy-2'-oxopentyl)-amino-4-oxopyrimidine (R05048, EC 3.5.4.16). Catalysed by GTP cyclohydrolase IA: folE.
4) 2,5-Diamino-6-(5'-triphosphoryl-3',4'-trihydroxy-2'-oxopentyl)-amino-4-oxopyrimidine <=> 7,8-Dihydroneopterin 3'-triphosphate. 7,8-Dihydroneopterin 3'-triphosphate + H2O <=> 2,5-Diamino-6-(5'-triphosphoryl-3',4'-trihydroxy-2'-oxopentyl)-amino-4-oxopyrimidine (R04639, EC 3.5.4.16). Catalysed by GTP cyclohydrolase IA: folE.
5) 7,8-Dihydroneopterin 3'-triphosphate <=> Dihydroneopterin phosphate. 7,8-Dihydroneopterin 3'-triphosphate + H2O <=> Dihydroneopterin phosphate + Diphosphate (R04638, EC 3.6.1.67). Catalysed by dihydroneopterin triphosphate diphosphatase: ntpA (PMI1112).
6) Dihydroneopterin phosphate <=> 7,8-Dihydroneopterin. Reaction R04621. No gene is listed for this step.
- Alternative to steps 5-6: 7,8-Dihydroneopterin 3'-triphosphate <=> 7,8-Dihydroneopterin. 7,8-Dihydroneopterin 3'-triphosphate + 3 H2O <=> 7,8-Dihydroneopterin + 3 Orthophosphate (R04620, EC 3.1.3.1). Catalysed by alkaline phosphatase: phoA (PMI2500).
7) 7,8-Dihydroneopterin <=> 6-(Hydroxymethyl)-7,8-dihydropterin. 7,8-Dihydroneopterin <=> Glycolaldehyde + 6-(Hydroxymethyl)-7,8-dihydropterin (R03504, EC 4.1.2.25). Catalysed by 7,8-dihydroneopterin aldolase/epimerase/oxygenase: folB (PMI2363).
8) 6-(Hydroxymethyl)-7,8-dihydropterin <=> 6-Hydroxymethyl-7,8-dihydropterin diphosphate. ATP + 6-(Hydroxymethyl)-7,8-dihydropterin <=> AMP + 6-Hydroxymethyl-7,8-dihydropterin diphosphate (R03503, EC 2.7.6.3). Catalysed by 2-amino-4-hydroxy-6-hydroxymethyldihydropteridine diphosphokinase: folK (PMI0197).
9) From the product of step 7: 6-(Hydroxymethyl)-7,8-dihydropterin <=> Dihydropteroate. 6-(Hydroxymethyl)-7,8-dihydropterin + 4-Aminobenzoate <=> Dihydropteroate + H2O (R03066, EC 2.5.1.15). Catalysed by dihydropteroate synthase: folP (PMI3413).
10) From the product of step 8: 6-Hydroxymethyl-7,8-dihydropterin diphosphate <=> Dihydropteroate. 6-Hydroxymethyl-7,8-dihydropterin diphosphate + 4-Aminobenzoate <=> Diphosphate + Dihydropteroate (R03067, EC 2.5.1.15). Catalysed by dihydropteroate synthase: folP.
11) Dihydropteroate <=> Dihydrofolate. ATP + Dihydropteroate + L-Glutamate <=> ADP + Orthophosphate + Dihydrofolate (R02237, EC 6.3.2.12, 6.3.2.17). Catalysed by dihydrofolate synthase / folylpolyglutamate synthase: folC (PMI1786).
12) Dihydrofolate <=> Tetrahydrofolate. Tetrahydrofolate + NAD+ <=> Dihydrofolate + NADH + H+ (R00936, EC 1.5.1.3). Catalysed by dihydrofolate reductase: folA (PMI2337). Alternatively: Tetrahydrofolate + NADP+ <=> Dihydrofolate + NADPH + H+ (R00939, EC 1.5.1.3). Catalysed by dihydrofolate reductase: folA.

Citrate cycle (TCA cycle, Krebs cycle) (module M00009, complete in this genome):
1) Acetyl-CoA + Oxaloacetate <=> Citrate. Citrate + CoA <=> Acetyl-CoA + H2O + Oxaloacetate (R00351, EC 2.3.3.1). Catalysed by citrate synthase: gltA (PMI0564).
2) Citrate <=> Isocitrate. Citrate <=> cis-Aconitate + H2O (R01325, EC 4.2.1.3). Catalysed by aconitate hydratase: acnA (PMI1320); aconitate hydratase 2 / 2-methylisocitrate dehydratase: acnB (PMI2040). Then: Isocitrate <=> cis-Aconitate + H2O (R01900, EC 4.2.1.3). Catalysed by aconitate hydratase: acnA; aconitate hydratase 2 / 2-methylisocitrate dehydratase: acnB. Alternatively: Citrate <=> Isocitrate (R01324, EC 4.2.1.3). Catalysed by aconitate hydratase: acnA; aconitate hydratase 2 / 2-methylisocitrate dehydratase: acnB.
3) Isocitrate <=> 2-Oxoglutarate. Isocitrate + NADP+ <=> Oxalosuccinate + NADPH + H+ (R01899, EC 1.1.1.42). Catalysed by isocitrate dehydrogenase: icd (PMI0891). Then: Oxalosuccinate <=> 2-Oxoglutarate + CO2 (R00268, EC 1.1.1.42). Catalysed by isocitrate dehydrogenase: icd. Alternatively: Isocitrate + NADP+ <=> 2-Oxoglutarate + CO2 + NADPH + H+ (R00267, EC 1.1.1.42). Catalysed by isocitrate dehydrogenase: icd.
4) 2-Oxoglutarate + Enzyme N6-(lipoyl)lysine => [Dihydrolipoyllysine-residue succinyltransferase] S-succinyldihydrolipoyllysine. 2-Oxoglutarate + Thiamin diphosphate <=> 3-Carboxy-1-hydroxypropyl-ThPP + CO2 (R00621, EC 1.2.4.2). Catalysed by 2-oxoglutarate dehydrogenase E1 component: sucA (PMI0569). Then: 3-Carboxy-1-hydroxypropyl-ThPP + Enzyme N6-(lipoyl)lysine <=> [Dihydrolipoyllysine-residue succinyltransferase] S-succinyldihydrolipoyllysine + Thiamin diphosphate (R03316, EC 1.2.4.2). Catalysed by 2-oxoglutarate dehydrogenase E1 component: sucA. Alternatively: 2-Oxoglutarate + Enzyme N6-(lipoyl)lysine <=> [Dihydrolipoyllysine-residue succinyltransferase] S-succinyldihydrolipoyllysine + CO2 (R01700, EC 1.2.4.2). Catalysed by 2-oxoglutarate dehydrogenase E1 component: sucA.
5) [Dihydrolipoyllysine-residue succinyltransferase] S-succinyldihydrolipoyllysine => Succinyl-CoA + Enzyme N6-(dihydrolipoyl)lysine. Succinyl-CoA + Enzyme N6-(dihydrolipoyl)lysine <=> CoA + [Dihydrolipoyllysine-residue succinyltransferase] S-succinyldihydrolipoyllysine (R02570, EC 2.3.1.61). Catalysed by 2-oxoglutarate dehydrogenase E2 component (dihydrolipoamide succinyltransferase): sucB (PMI0570).
6) Enzyme N6-(dihydrolipoyl)lysine <=> Enzyme N6-(lipoyl)lysine. Enzyme N6-(dihydrolipoyl)lysine + NAD+ <=> Enzyme N6-(lipoyl)lysine + NADH + H+ (R07618, EC 1.8.1.4). Catalysed by dihydrolipoyl dehydrogenase: lpdA (PMI2044).
7) Succinyl-CoA <=> Succinate. ATP + Succinate + CoA <=> ADP + Orthophosphate + Succinyl-CoA (R00405, EC 6.2.1.5). Catalysed by succinyl-CoA synthetase alpha subunit: sucD (PMI0572); succinyl-CoA synthetase beta subunit: sucC (PMI0571).
8) Succinate <=> Fumarate. Quinone + Succinate <=> Hydroquinone + Fumarate (R02164, EC 1.3.5.1). Catalysed by succinate dehydrogenase flavoprotein subunit: sdhA (PMI0567); succinate dehydrogenase iron-sulfur subunit: sdhB (PMI0568); succinate dehydrogenase cytochrome b subunit: sdhC (PMI0565); succinate dehydrogenase membrane anchor subunit: sdhD (PMI0566); succinate dehydrogenase flavoprotein subunit: frdA (PMI3588); succinate dehydrogenase iron-sulfur subunit: frdB (PMI3587); succinate dehydrogenase subunit C: frdC (PMI3586); succinate dehydrogenase subunit D: frdD (PMI3585).
9) Fumarate <=> (S)-Malate. (S)-Malate <=> Fumarate + H2O (R01082, EC 4.2.1.2). Catalysed by fumarate hydratase, class II: fumC (PMI1296).
10) (S)-Malate <=> Oxaloacetate. (S)-Malate + NAD+ <=> Oxaloacetate + NADH + H+ (R00342, EC 1.1.1.37). Catalysed by malate dehydrogenase: mdh (PMI3400). Alternatively: (S)-Malate + Quinone <=> Oxaloacetate + Hydroquinone (R00361, EC 1.1.5.4). Catalysed by malate dehydrogenase (quinone): mqo (PMI1931).

De novo purine biosynthesis, PRPP + glutamine => IMP (module M00048, complete in this genome):
1) 5-Phospho-alpha-D-ribose 1-diphosphate + L-Glutamine <=> 5-Phosphoribosylamine. 5-Phosphoribosylamine + Diphosphate + L-Glutamate <=> L-Glutamine + 5-Phospho-alpha-D-ribose 1-diphosphate + H2O (R01072, EC 2.4.2.14). Catalysed by amidophosphoribosyltransferase: purF (PMI1783).
2) 5-Phosphoribosylamine <=> 5'-Phosphoribosylglycinamide. ATP + 5-Phosphoribosylamine + Glycine <=> ADP + Orthophosphate + 5'-Phosphoribosylglycinamide (R04144, EC 6.3.4.13). Catalysed by phosphoribosylamine---glycine ligase: purD (PMI2769).
3) 5'-Phosphoribosylglycinamide <=> 5'-Phosphoribosyl-N-formylglycinamide. 10-Formyltetrahydrofolate + 5'-Phosphoribosylglycinamide <=> Tetrahydrofolate + 5'-Phosphoribosyl-N-formylglycinamide (R04325, EC 2.1.2.2). Catalysed by phosphoribosylglycinamide formyltransferase 1: purN (PMI1576). Alternatively: Formate + ATP + 5'-Phosphoribosylglycinamide <=> ADP + Orthophosphate + 5'-Phosphoribosyl-N-formylglycinamide (R06974, EC 6.3.1.21). Catalysed by phosphoribosylglycinamide formyltransferase 2: purT (PMI2187).
4) 5'-Phosphoribosyl-N-formylglycinamide <=> 2-(Formamido)-N1-(5'-phosphoribosyl)acetamidine. ATP + 5'-Phosphoribosyl-N-formylglycinamide + L-Glutamine + H2O <=> ADP + Orthophosphate + 2-(Formamido)-N1-(5'-phosphoribosyl)acetamidine + L-Glutamate (R04463, EC 6.3.5.3). Catalysed by phosphoribosylformylglycinamidine synthase: purL (PMI1875).
5) 2-(Formamido)-N1-(5'-phosphoribosyl)acetamidine <=> Aminoimidazole ribotide. ATP + 2-(Formamido)-N1-(5'-phosphoribosyl)acetamidine <=> ADP + Orthophosphate + Aminoimidazole ribotide (R04208, EC 6.3.3.1). Catalysed by phosphoribosylformylglycinamidine cyclo-ligase: purM (PMI1575).
6) Aminoimidazole ribotide <=> 5-Carboxyamino-1-(5-phospho-D-ribosyl)imidazole. ATP + Aminoimidazole ribotide + HCO3- <=> ADP + Orthophosphate + 5-Carboxyamino-1-(5-phospho-D-ribosyl)imidazole (R07404, EC 6.3.4.18). Catalysed by 5-(carboxyamino)imidazole ribonucleotide synthase: purK (PMI2162).
7) 5-Carboxyamino-1-(5-phospho-D-ribosyl)imidazole <=> 1-(5-Phospho-D-ribosyl)-5-amino-4-imidazolecarboxylate (R07405, EC 5.4.99.18). Catalysed by 5-(carboxyamino)imidazole ribonucleotide mutase: purE (PMI2161).
8) 1-(5-Phospho-D-ribosyl)-5-amino-4-imidazolecarboxylate <=> 1-(5'-Phosphoribosyl)-5-amino-4-(N-succinocarboxamide)-imidazole. ATP + 1-(5-Phospho-D-ribosyl)-5-amino-4-imidazolecarboxylate + L-Aspartate <=> ADP + Orthophosphate + 1-(5'-Phosphoribosyl)-5-amino-4-(N-succinocarboxamide)-imidazole (R04591, EC 6.3.2.6). Catalysed by phosphoribosylaminoimidazole-succinocarboxamide synthase: purC (PMI1562).
9) 1-(5'-Phosphoribosyl)-5-amino-4-(N-succinocarboxamide)-imidazole <=> 1-(5'-Phosphoribosyl)-5-amino-4-imidazolecarboxamide. 1-(5'-Phosphoribosyl)-5-amino-4-(N-succinocarboxamide)-imidazole <=> Fumarate + 1-(5'-Phosphoribosyl)-5-amino-4-imidazolecarboxamide (R04559, EC 4.3.2.2). Catalysed by adenylosuccinate lyase: purB (PMI0886), PMI2981.
10) 1-(5'-Phosphoribosyl)-5-amino-4-imidazolecarboxamide <=> 1-(5'-Phosphoribosyl)-5-formamido-4-imidazolecarboxamide. 10-Formyltetrahydrofolate + 1-(5'-Phosphoribosyl)-5-amino-4-imidazolecarboxamide <=> Tetrahydrofolate + 1-(5'-Phosphoribosyl)-5-formamido-4-imidazolecarboxamide (R04560, EC 2.1.2.3). Catalysed by phosphoribosylaminoimidazolecarboxamide formyltransferase / IMP cyclohydrolase: purH (PMI2768).
11) 1-(5'-Phosphoribosyl)-5-formamido-4-imidazolecarboxamide <=> IMP. IMP + H2O <=> 1-(5'-Phosphoribosyl)-5-formamido-4-imidazolecarboxamide (R01127, EC 3.5.4.10). Catalysed by phosphoribosylaminoimidazolecarboxamide formyltransferase / IMP cyclohydrolase: purH.

Pentose phosphate pathway (Pentose phosphate cycle) (module M00004, complete in this genome):
1) beta-D-Glucose 6-phosphate <=> D-Glucono-1,5-lactone 6-phosphate. beta-D-Glucose 6-phosphate + NADP+ <=> D-Glucono-1,5-lactone 6-phosphate + NADPH + H+ (R02736, EC 1.1.1.363, 1.1.1.49). Catalysed by glucose-6-phosphate 1-dehydrogenase: zwf (PMI1157). Alternatively: beta-D-Glucose 6-phosphate + NAD+ <=> D-Glucono-1,5-lactone 6-phosphate + NADH + H+ (R10907, EC 1.1.1.363). Catalysed by glucose-6-phosphate 1-dehydrogenase: zwf.
